One subsystem of KBase model GCF_000020545.1, a genome-scale metabolic model of Chlorobium phaeobacteroides BS1: 9 reactions and 6 genes.
The model file names no subsystems; reactions are grouped by the subsystem or pathway that their identifiers have in BiGG, VMH, KEGG or MetaCyc, so a group may be only a fragment of its pathway.

1. N6-Acetyl-LL-2,6-diaminoheptanedioate amidohydrolase, EC 3.5.1.47
   H2O + N-acetyl-LL-2,6-diaminopimelate <=> Acetate + LL-2,6-Diaminopimelate  (cytosol)
   Genes: CPHAMN1_RS06555

2. LL-2,6-Diaminoheptanedioate 2-epimerase, EC 5.1.1.7
   LL-2,6-Diaminopimelate <=> meso-2,6-Diaminopimelate  (cytosol)
   Genes: CPHAMN1_RS01540

3. UDP-N-acetylmuramoyl-L-alanyl-D-glutamate:(L)-meso-2,6-diaminoheptanedioate gamma-ligase (ADP-forming), EC 6.3.2.13
   ATP + meso-2,6-Diaminopimelate + UDP-N-acetylmuramoyl-L-alanyl-D-glutamate => ADP + Phosphate + H+ + UDP-N-acetylmuramoyl-L-alanyl-D-gamma-glutamyl-meso-2-6-diaminopimelate  (cytosol)
   Genes: CPHAMN1_RS12505

4. UDP-N-acetylmuramoyl-L-alanyl-D-glutamyl-meso-2,6-diaminoheptanedioate:D-alanyl-D-alanine ligase(ADP-forming), EC 6.3.2.10, 6.3.2.15
   ATP + Ala-Ala + UDP-N-acetylmuramoyl-L-alanyl-D-gamma-glutamyl-meso-2-6-diaminopimelate => ADP + Phosphate + H+ + UDP-N-acetylmuramoyl-L-alanyl-D-glutamyl-6-carboxy-L-lysyl-D-alanyl- D-alanine  (cytosol)

5. meso-2,6-diaminoheptanedioate carboxy-lyase (L-lysine-forming), EC 4.1.1.20
   H+ + meso-2,6-Diaminopimelate => CO2 + L-Lysine  (cytosol)
   Genes: CPHAMN1_RS04840

6. rxn03012, EC 3.5.99.-
   L-2-Amino-6-oxopimelate => H2O + H+ + tetrahydrodipicolinate  (cytosol)

7. Succinyl-CoA:2,3,4,5-tetrahydropyridine-2,6-dicarboxylate N-succinyltransferase, EC 2.3.1.117
   CoA + N-Succinyl-L-2-amino-6-oxopimelate => H2O + Succinyl-CoA + tetrahydrodipicolinate  (cytosol)
   Genes: CPHAMN1_RS00095

8. acetyl-CoA:2-oxoglutarate C-acetyltransferase (thioester-hydrolysing, carboxymethyl forming), EC 2.3.3.14, 4.1.3.21
   H2O + Acetyl-CoA + 2-Oxoglutarate => CoA + H+ + Homocitrate  (cytosol)
   Genes: CPHAMN1_RS08710

9. 2,3,4,5-Tetrahydrodipicolinate:NADP+ oxidoreductase, EC 1.3.1.26
   NADPH + H+ + Dihydrodipicolinate => NADP + tetrahydrodipicolinate  (cytosol)

Genes: CPHAMN1_RS01540, CPHAMN1_RS06555, CPHAMN1_RS12505, CPHAMN1_RS04840, CPHAMN1_RS00095, CPHAMN1_RS08710

Subsystem: Lysine biosynthesis